# Cardiolipin Biosynthesis CL(10:0/a-13:0/a-13:0/i-19:0) (SMP0601224)

Organism: Rattus norvegicus
Category: Metabolite Pathway / Metabolic
Propagated by homology from SMP0179363

## Summary
Cardiolipin (CL) is an important component of the inner mitochondrial membrane where it constitutes about 20% of the total lipid composition. It is essential for the optimal function of numerous enzymes that are involved in mitochondrial energy metabolism (Wikipedia). Cardiolipin biosynthesis occurs mainly in the mitochondria, but there also exists an alternative synthesis route for CDP-diacylglycerol that takes place in the endoplasmic reticulum. This second route may supplement this pathway. All membrane-localized enzymes are coloured dark green in the image. First, dihydroxyacetone phosphate (or glycerone phosphate) from glycolysis is used by the cytosolic enzyme glycerol-3-phosphate dehydrogenase [NAD(+)] to synthesize sn-glycerol 3-phosphate. Second, the mitochondrial outer membrane enzyme glycerol-3-phosphate acyltransferase esterifies an acyl-group to the sn-1 position of sn-glycerol 3-phosphate to form 1-acyl-sn-glycerol 3-phosphate (lysophosphatidic acid or LPA). Third, the enzyme 1-acyl-sn-glycerol-3-phosphate acyltransferase converts LPA into phosphatidic acid (PA or 1,2-diacyl-sn-glycerol 3-phosphate) by esterifying an acyl-group to the sn-2 position of the glycerol backbone. PA is then transferred to the inner mitochondrial membrane to continue cardiolipin synthesis. Fourth, magnesium-dependent phosphatidate cytidylyltransferase catalyzes the conversion of PA into CDP-diacylglycerol. Fifth, CDP-diacylglycerol--glycerol-3-phosphate 3-phosphatidyltransferase synthesizes phosphatidylglycerophosphate (PGP). Sixth, phosphatidylglycerophosphatase and protein-tyrosine phosphatase dephosphorylates PGP to form phosphatidylglycerol (PG). Last, cardiolipin synthase catalyzes the synthesis of cardiolipin by transferring a phosphatidyl group from a second CDP-diacylglycerol to PG. It requires a divalent metal cation cofactor.

## References
PMID 15057822, PMID 22673903, PMID 15489334, PMID 15632090